Central Metabolism in an organism or community that the file does not name
Subsystem of SRR9222513.asm1 (Gibbons-Lab/2021_microbiome_course_data), a genome-scale metabolic model of an organism or community that the file does not name. It holds 5 reactions and 6 genes.
The model file names no subsystems; reactions are grouped by the subsystem or pathway that their identifiers have in BiGG, VMH, KEGG or MetaCyc, so a group may be only a fragment of its pathway.

1. 1,3-propanediol dehydrogenase, EC 1.1.1.202
   3-Hydroxypropanal + H+ + Nicotinamide adenine dinucleotide - reduced ⇌ 1,3-Propanediol + Nicotinamide adenine dinucleotide  (cytosol)
   Genes: k141_127_3
   Rhea 23188, 23189; KEGG R03119; MetaNetX MNXR94691

2. Fumarate reductase / succinate dehydrogenase (irreversible) (periplasmic, membrane potential dissipating)
   2 H+ [periplasm] + Menaquinone 8 [cytosol] + Succinate [cytosol] → Fumarate [cytosol] + 2 H+ [cytosol] + Menaquinol 8 [cytosol]
   Genes: k141_82_25 and k141_82_26
   MetaNetX MNXR99638

3. Glycerol-3-phosphate dehydrogenase (FAD), EC 1.1.5.3, 1.1.99.5
   Flavin adenine dinucleotide oxidized + Glycerol 3-phosphate ⇌ Dihydroxyacetone phosphate + Flavin adenine dinucleotide reduced  (cytosol)
   Genes: k141_237_14
   Rhea 31283, 31284; KEGG R00848; MetaNetX MNXR99875

4. Inositol 2-dehydrogenase, EC 1.1.1.18
   Myo-Inositol + Nicotinamide adenine dinucleotide → 2-Inosose + H+ + Nicotinamide adenine dinucleotide - reduced  (cytosol)
   Rhea 16949, 16950; KEGG R01183; MetaNetX MNXR100842

5. Pyruvate,phosphate dikinase., EC 2.7.9.1
   ATP + Phosphate + Pyruvate → AMP + H+ + Phosphoenolpyruvate + Diphosphate  (cytosol)
   Genes: k141_14_62 or k141_2_32
   Rhea 10756, 10757; KEGG R00206; MetaNetX MNXR103107